One subsystem of Bacteroides sp. 2_1_33B (cgj-tang/MAMBO_MCMC_run), a genome-scale metabolic model of Bacteroides sp.: 5 reactions and 6 genes.
The model file names no subsystems; reactions are grouped by the subsystem or pathway that their identifiers have in BiGG, VMH, KEGG or MetaCyc, so a group may be only a fragment of its pathway.

1. phosphoserine transaminase, EC 2.6.1.52
   3-phosphonatooxypyruvate(3-) + L-glutamate(1-) => 2-Oxoglutarate + O-Phospho-L-serine  (cytosol)
   Genes: 469589.3.peg.1069

2. phosphoserine phosphatase (L-serine), EC 3.1.3.3
   H2O + O-Phospho-L-serine => phosphate + L-serine  (cytosol)
   Genes: 469589.3.peg.435

3. glycine hydroxymethyltransferase, reversible, EC 2.1.2.1
   L-serine + 5,6,7,8-Tetrahydrofolate <=> Glycine + H2O + 5,10-Methylenetetrahydrofolate  (cytosol)
   Genes: 469589.3.peg.226

4. glycine C-acetyltransferase, EC 2.3.1.29
   Acetyl-CoA + Glycine <=> L-2-amino-3-oxobutanoic acid + CoA  (cytosol)
   Genes: 469589.3.peg.2422 or 469589.3.peg.318

5. L-threonine dehydrogenase, EC 1.1.1.103
   NAD+ + L-threonine => L-2-amino-3-oxobutanoic acid + H+ + NADH  (cytosol)
   Genes: 469589.3.peg.319

Subsystem: Glycine and Serine Metabolism